Ascorbate and aldarate metabolism in Leuconostoc mesenteroides
Subsystem of Leuconostoc mesenteroides strain LK-151 (Tjmoutinho/Lactobacillus), a genome-scale metabolic model of Leuconostoc mesenteroides. It holds 3 reactions and 3 genes.
The model file names no subsystems; reactions are grouped by the subsystem or pathway that their identifiers have in BiGG, VMH, KEGG or MetaCyc, so a group may be only a fragment of its pathway.

- D-Mucic acid => H2O + 5-Dehydro-4-deoxy-D-glucarate in the cytosol. galactarate hydro-lyase (5-dehydro-4-deoxy-D-glucarate-forming) (EC 4.2.1.42), encoded by 1245__SBML_DOT0SBML_DOT__peg_._1651.
- H2O + L-Ascorbate 6-phosphate => 3-keto-L-gulonate-6-phosphate in the cytosol. L-ascorbate 6-phosphate lactonase (EC 3.1.1.-), encoded by 1245__SBML_DOT0SBML_DOT__peg_._162.
- Phosphate + H+ + GDP-L-galactose <=> GDP + L-Galactose 1-phosphate in the cytosol. rxn07493 (EC 2.7.7.-, 2.7.7.69), encoded by 1245__SBML_DOT0SBML_DOT__peg_._957.